# Pinene, camphor and geraniol degradation - Zobellella sp. An-6
KEGG pathway zon00907
Organism: Zobellella sp. An-6 (Prokaryotes > Bacteria > other Gammaproteobacteria > Aeromonadales)
Projected from a reference pathway through KEGG orthologs, so not all of it need apply to this organism.
Only part of this genome's gene assignments is listed here.
Class: Metabolism > Metabolism of terpenoids and polyketides

Reactions
  7-Methyl-3-oxo-6-octenoyl-CoA => 5-Methylhex-4-enoyl-CoA. 7-Methyl-3-oxo-6-octenoyl-CoA + CoA <=> 5-Methylhex-4-enoyl-CoA + Acetyl-CoA (R08091, EC 2.3.1.16). Catalysed by acetyl-CoA acyltransferase: fadA (ACT7DK_19640).
  5-Methyl-3-oxo-4-hexenoyl-CoA => 3-Methylcrotonyl-CoA. 5-Methyl-3-oxo-4-hexenoyl-CoA + CoA <=> 3-Methylcrotonyl-CoA + Acetyl-CoA (R08095, EC 2.3.1.16). Catalysed by acetyl-CoA acyltransferase: fadA.
